Terpenoid backbone biosynthesis in Salmonella enterica subsp enterica serovar Montevideo str CT 02035320
Subsystem of AGORA2 Salmonella enterica subsp enterica serovar Montevideo str CT 02035320, a genome-scale metabolic model of Salmonella enterica subsp enterica serovar Montevideo str CT 02035320, version 2.01. It holds 15 reactions and 9 genes.

1. 1-deoxy-D-xylulose 5-phosphate synthase, EC 4.1.3.37
   Glyceraldehyde 3-phosphate + H+ + Pyruvate -> CO2 + 1-deoxy-D-xylulose 5-phosphate  (cytosol)
   Genes: 984242.3.692.peg

2. 1-deoxy-D-xylulose reductoisomerase, reversible, EC 1.1.1.267
   1-deoxy-D-xylulose 5-phosphate + H+ + NADPH <-> 2-C-methyl-D-erythritol 4-phosphate + NADP+  (cytosol)
   Genes: QX46_RS20525

3. 2-C-methyl-D-erythritol 4-phosphate cytidylyltransferase, EC 2.7.7.60
   2-C-methyl-D-erythritol 4-phosphate + CTP + H+ -> 4-(cytidine 5-diphospho)-2-C-methyl-D-erythritol + Diphosphate  (cytosol)
   Genes: QX46_RS19180

4. 4-(cytidine 5-diphospho)-2-C-methyl-D-erythritol kinase, EC 2.7.1.148
   4-(cytidine 5-diphospho)-2-C-methyl-D-erythritol + ATP -> 2-phospho-4-(cytidine 5-diphospho)-2-C-methyl-D-erythritol + ADP + H+  (cytosol)
   Genes: QX46_RS01570

5. 2-C-methyl-D-erythritol 2,4-cyclodiphosphate synthase, EC 4.6.1.12
   2-phospho-4-(cytidine 5-diphospho)-2-C-methyl-D-erythritol -> 2-C-methyl-D-erythritol 2,4-cyclodiphosphate + CMP  (cytosol)
   Genes: QX46_RS19175

6. 2C-methyl-D-erythritol 2,4 cyclodiphosphate dehydratase, EC 1.17.7.1
   2-C-methyl-D-erythritol 2,4-cyclodiphosphate + NADH -> 1-hydroxy-2-methyl-2-(E)-butenyl 4-diphosphate + H2O + NAD+  (cytosol)
   Genes: QX46_RS05370

7. 1-hydroxy-2-methyl-2-(E)-butenyl 4-diphosphate reductase (dmpp), EC 1.17.1.2
   1-hydroxy-2-methyl-2-(E)-butenyl 4-diphosphate + H+ + NADH -> Dimethylallyl diphosphate + H2O + NAD+  (cytosol)
   Genes: QX46_RS19670

8. 4-hydroxy-3-methylbut-2-enyl diphosphate reductase (NADP), reversible, EC 1.17.1.2
   1-hydroxy-2-methyl-2-(E)-butenyl 4-diphosphate + H+ + NADPH <-> Dimethylallyl diphosphate + H2O + NADP+  (cytosol)
   Genes: QX46_RS19670

9. 1-hydroxy-2-methyl-2-(E)-butenyl 4-diphosphate reductase (ipdp), EC 1.17.1.2
   1-hydroxy-2-methyl-2-(E)-butenyl 4-diphosphate + H+ + NADH -> H2O + Isopentenyl diphosphate + NAD+  (cytosol)
   Genes: QX46_RS19670

10. geranylgeranyltranstransferase, EC 2.5.1.81
   2-trans,6-trans,10-trans-geranylgeranyl diphosphate(3-) + Isopentenyl diphosphate -> all-trans-Pentaprenyl diphosphate + Diphosphate  (cytosol)
   Genes: QX46_RS15645

11. trans-pentaprenyltranstransferase, EC 2.5.1.90
   Isopentenyl diphosphate + all-trans-Pentaprenyl diphosphate -> all-trans-Hexaprenyl diphosphate + Diphosphate  (cytosol)
   Genes: QX46_RS15645

12. trans-hexaprenyltranstransferase, EC 2.5.1.30
   all-trans-Hexaprenyl diphosphate + Isopentenyl diphosphate -> all-trans-Heptaprenyl diphosphate + Diphosphate  (cytosol)
   Genes: QX46_RS15645

13. all-trans-Heptaprenyltransferase, EC 2.5.1.90
   all-trans-Heptaprenyl diphosphate + Isopentenyl diphosphate -> all-trans-Octaprenyl diphosphate + Diphosphate  (cytosol)
   Genes: QX46_RS15645

14. isopentenyl-diphosphateNAD(P)+ oxidoreductase, EC 1.17.1.2
   1-hydroxy-2-methyl-2-(E)-butenyl 4-diphosphate + H+ + NADPH -> H2O + Isopentenyl diphosphate + NADP+  (cytosol)
   Genes: QX46_RS19670

15. solanesyl-diphosphate:4-hydroxybenzoate nonaprenyltransferase
   4-hydroxybenzoate + all-trans-Nonaprenyl diphosphate; solanesyl diphosphate <-> Nonaprenyl-4-hydroxybenzoate + Diphosphate  (cytosol)
   Genes: QX46_RS18460